One subsystem of SRR9220462.asm1 (Gibbons-Lab/2021_microbiome_course_data), a genome-scale metabolic model of an organism or community that the file does not name: 27 reactions and 15 genes.
The model file names no subsystems; reactions are grouped by the subsystem or pathway that their identifiers have in BiGG, VMH, KEGG or MetaCyc, so a group may be only a fragment of its pathway.

1. Adenylate kinase (Inorganic triphosphate), EC 2.7.4.3
   AMP + Inorganic triphosphate <-> ADP + Diphosphate  (cytosol)
   Genes: k141_292_28
   MetaNetX MNXR95451

2. Adenylate kinase (Inorganic triphosphate)
   AMP + Inorganic triphosphate <-> ADP + Diphosphate  (cytosol)
   Genes: k141_292_28

3. NCAIR synthetase and NCAIR mutase
   5-amino-1-(5-phospho-D-ribosyl)imidazole + ATP + Bicarbonate -> 5-amino-1-(5-phospho-D-ribosyl)imidazole-4-carboxylate + ADP + H+ + Phosphate  (cytosol)
   Genes: k141_165_6

4. ATP pyridoxal 5'-phosphotransferase
   ATP + Pyridoxamine -> ADP + Pyridoxamine 5'-phosphate + H+  (cytosol)
   Genes: k141_22_14

5. Carbamate kinase
   ATP + CO2 + Ammonium -> ADP + Carbamoyl phosphate + 2 H+  (cytosol)
   Genes: k141_133_1

6. Aspartate carbamoyltransferase
   L-Aspartate + Carbamoyl phosphate -> N-Carbamoyl-L-aspartate + H+ + Phosphate  (cytosol)
   Genes: k141_232_18

7. CMP deaminase, EC 3.5.4.12
   CMP + H2O + H+ -> Ammonium + UMP  (cytosol)
   Genes: k141_362_22
   MetaNetX MNXR96803

8. CTP synthase  NH3, EC 6.3.4.2
   ATP + Ammonium + UTP -> ADP + CTP + 2 H+ + Phosphate  (cytosol)
   Genes: k141_81_18
   Rhea 16597, 16598; KEGG R00571; MetaNetX MNXR96944

9. Dihydoorotic acid dehydrogenase NAD
   (S)-Dihydroorotate + Nicotinamide adenine dinucleotide -> H+ + Nicotinamide adenine dinucleotide - reduced + Orotate  (cytosol)
   Genes: k141_165_12 and k141_165_13

10. Deoxyribokinase
   ATP + Deoxyribose -> 2-Deoxy-D-ribose 5-phosphate + ADP + H+  (cytosol)
   Genes: k141_363_91

11. Deoxyuridine phosphorylase
   Deoxyuridine + Phosphate <-> 2-Deoxy-D-ribose 1-phosphate + Uracil  (cytosol)
   Genes: k141_63_6

12. Purine-nucleoside phosphorylase (Deoxyadenosine)
   Deoxyadenosine + Phosphate <-> 2-Deoxy-D-ribose 1-phosphate + Adenine  (cytosol)
   Genes: k141_63_6

13. Purine-nucleoside phosphorylase (Deoxyguanosine)
   Deoxyguanosine + Phosphate <-> 2-Deoxy-D-ribose 1-phosphate + Guanine  (cytosol)
   Genes: k141_63_6

14. Purine-nucleoside phosphorylase (Deoxyinosine)
   Deoxyinosine + Phosphate <-> 2-Deoxy-D-ribose 1-phosphate + Hypoxanthine  (cytosol)
   Genes: k141_63_6

15. Purine-nucleoside phosphorylase (Inosine)
   Inosine + Phosphate <-> Hypoxanthine + Alpha-D-Ribose 1-phosphate  (cytosol)
   Genes: k141_63_6

16. Purine-nucleoside phosphorylase (Adenosine)
   Adenosine + Phosphate <-> Adenine + Alpha-D-Ribose 1-phosphate  (cytosol)
   Genes: k141_63_6

17. Purine-nucleoside phosphorylase (Xanthosine)
   Phosphate + Xanthosine <-> Alpha-D-Ribose 1-phosphate + Xanthine  (cytosol)
   Genes: k141_63_6

18. Glutamyl-tRNA synthetase
   ATP + L-Glutamate + TRNA (Glu) -> AMP + L-Glutamyl-tRNA(Glu) + Diphosphate  (cytosol)
   Genes: k141_323_37

19. 5-Methylcytosine aminohydrolase, EC 3.5.4.1
   5-Methylcytosine + H2O + H+ -> Ammonium + Thymine  (cytosol)
   Genes: k141_211_51
   Rhea 30759, 30760; KEGG R01411; MetaNetX MNXR101425

20. Nucleoside triphosphate pyrophosphorylase (ditp)
   DITP(4-) + H2O -> DIMP C10H12N4O7P + Diphosphate + H+  (cytosol)
   Genes: k141_63_3

21. Nucleoside triphosphate pyrophosphorylase (xtp)
   H2O + XTP -> Diphosphate + Xanthosine 5'-phosphate + H+  (cytosol)
   Genes: k141_63_3

22. Nucleoside triphosphate pyrophosphorylase (dgtp)
   DGTP + H2O -> DGMP + Diphosphate + H+  (cytosol)
   Genes: k141_63_3

23. Nucleoside triphosphate pyrophosphorylase (gtp)
   GTP + H2O -> GMP + Diphosphate + H+  (cytosol)
   Genes: k141_63_3

24. Nucleoside triphosphate pyrophosphorylase (utp)
   H2O + UTP -> Diphosphate + UMP + H+  (cytosol)
   Genes: k141_63_3

25. Nucleoside triphosphate pyrophosphorylase (itp)
   H2O + ITP -> IMP + Diphosphate + H+  (cytosol)
   Genes: k141_63_3

26. Purine-nucleoside phosphorylase (Guanosine)
   Guanosine + Phosphate -> Guanine + Alpha-D-Ribose 1-phosphate  (cytosol)
   Genes: k141_63_6

27. ITP cytidine 5'-phosphotransferase
   Cytidine + ITP -> CMP + IDP + H+  (cytosol)
   Genes: k141_233_9

Subsystem: Nucleotide Metabolism